69713.4 (emmamglass/ProbioticsAndWomensHealth): Reactions with no subsystem
Organism: Treponema socranskii subsp. buccale
88 reactions and 72 genes.
Identifiers like dsf:UWK_03521 are KEGG genes, often of other species, which seem to stand in for this genome's matching genes.

1. Pled, EC 2.7.7.65
   2 GTP <=> 2 PPi + 2 H+ + cdiGMP  (cytosol)
   Genes: dsf:UWK_03521 or amyy:YIM_28115 or agi:FSB73_00360 or ppd:Ppro_1380 or mpur:MARPU_09760 or daf:Desaf_1648 or gak:X907_1395 or tal:Thal_0682 or mdh:AYM39_22340 or gtl:EP073_00665 or rbt:NOVO_03935

2. Phosphodiesterase (Misleading), EC 3.1.4.52
   H2O + cdiGMP <=> 5'-Phosphoguanylyl(3'->5')guanosine + H+  (cytosol)
   Genes: ksc:CD178_01268 or salh:HMF8227_02526

3. Alpha-Amylase, Amy3, Putative / 1,4-Alpha-D-Glucan Glucanohydrolase, Putative, EC 3.2.1.1
   Starch <=> Dextrin  (cytosol)
   Genes: aue:C5O00_11220 or bon:A361_26350 or tbe:Trebr_0689

4. UDP-glucose:ditrans,octacis-undecaprenyl-phosphate glucose phosphotransferase, EC 2.7.8.31
   (2Z,6Z,10Z,14Z,18Z,22Z,26Z,30Z,34E,38E)-3,7,11,15,19,23,27,31,35,39,43-undecamethyltetratetraconta-2,6,10,14,18,22,26,30,34,38,42-undecaen-1-yl phosphate + UDP-glucose <=> alpha-D-Glucopyranosyl-diphospho-ditrans,octacis-undecaprenol + UMP  (cytosol)
   Genes: bic:LMTR13_09660

5. tRNA-guanine:queuine tRNA-ribosyltransferase, EC 2.4.2.29
   Base Q + tRNA guanine <=> tRNA queuine + Guanine  (cytosol)
   Genes: tsu:Tresu_2082 or psf:PSE_3210

6. rxn03282, EC 1.1.1.1
   5beta-Cholestane-3alpha,7alpha,26-triol + NAD <=> 3alpha,7alpha-Dihydroxy-5beta-cholestan-26-al + NADH + H+  (cytosol)
   Genes: rle:pRL100135 or lli:uc509_1501

7. 4-(phosphonooxy)threonine:NAD oxidoreductase, EC 1.1.1.262
   NAD + 4-(Phosphonooxy)-threonine => NADH + CO2 + 3-Amino-2-oxopropyl phosphate  (cytosol)
   Genes: rhk:Kim5_PC00514 or bhz:ACR54_02923

8. NADH:(quinone-acceptor) oxidoreductase, EC 1.6.5.2
   Vitamin K + NADH + H+ <=> Reduced Vitamin K + NAD  (cytosol)
   Genes: mpd:MCP_2752

9. 2-dehydro-L-idonate:NADP+ 5-oxidoreductase, EC 1.1.1.274
   2-Dehydro-D-galactonate + NADP <=> 2,5-diketo-D-gluconate + NADPH + H+  (cytosol)
   Genes: sro:Sros_7952

10. dTDPglucose 4-epimerase, EC 5.1.3.2
   dTDPglucose <=> dTDP-galactose  (cytosol)
   Genes: tbe:Trebr_0554 or cle:Clole_1713

11. Acetaldehyde oxime hydro-lyase, EC 4.99.1.5
   Aldoxime <=> R-CN + H2O  (cytosol)
   Genes: noh:G5V57_16060

12. 3'(2'),5'-BISPHOSPHATE-NUCLEOTIDASE-RXN, EC 3.1.3.7
   Adenosine 3-5-bisphosphate + H2O => Phosphate + AMP  (cytosol)
   Genes: dal:Dalk_2742 or tbe:Trebr_0453 or kst:KSMBR1_2007 or tsu:Tresu_1423

13. Purine-Nucleoside:Phosphate Ribosyltransferase, EC 2.4.2.1
   Purine + Ribose 1-phosphate => Nebularine + Phosphate  (cytosol)
   Genes: apv:Apar_0977 or tbe:Trebr_1892

14. Aconitate Hydratase, Glyoxysome, EC 4.2.1.3
   Citrate <=> Isocitrate  (cytosol)
   Genes: hyf:DTO96_101282

15. O3-Acetyl-L-serine acetate-lyase (adding hydrogen sulfide), EC 2.5.1.47, 2.5.1.49
   H2S2O3 + O-Acetyl-L-serine + trdrd <=> Acetate + H+ + Sulfite + L-Cysteine + trdox  (cytosol)
   Genes: tbe:Trebr_0515

16. Citrate Oxaloacetate-Lyase (Forming Acetate From The Pro-S Carboxymethyl Group Of Citrate), EC 4.1.3.6
   Citrate <=> Acetate + Oxaloacetate  (cytosol)

17. Hydrogen Sulfide Nadp Oxidoreductase
   H2S + 3 H2O + NADP <=> Sulfite + NADPH + 5 H+  (cytosol)
   Genes: dpg:DESPIGER_1696 or rpc:RPC_0660 or tfr:BR63_02795

18. phosphopantothenate-cysteine ligase
   CTP + L-Cysteine + 4-phosphopantothenate => Phosphate + H+ + CDP + (R)-4'-Phosphopantothenoyl-L-cysteine  (cytosol)

19. Protein biosynthesis
   0.05 L-Histidine + 0.05 L-Tryptophan + 0.5 L-Alanine + 0.25 L-Arginine + 0.5 L-Asparagine + 0.5 L-Aspartate + 0.05 L-Cysteine + 0.25 L-Glutamine + 0.5 L-Glutamate + 0.5 Glycine + 0.5 L-Isoleucine + 0.5 L-Leucine + 0.5 L-Lysine + 0.25 L-Methionine + 0.5 L-Phenylalanine + 0.25 L-Proline + 0.5 L-Serine + 0.5 L-Threonine + 0.25 L-Tyrosine + 0.5 L-Valine + H2O + 20 ATP => Protein biosynthesis + 20 ADP + 20 Phosphate  (cytosol)

20. Biomass Reaction
   0.4 Protein biosynthesis + 0.15 RNA transcription + 0.05 DNA replication + 0.05 Lipid + 0.2 Cell Wall polymer + 0.2 Cofactor Pool + 20 H2O + 20 ATP => Biomass + 20 ADP + 20 Phosphate  (cytosol)

21. Cyanoglycoside glucohydrolase, EC 3.2.1.21
   Cyanoglycoside + H2O <=> Cyanohydrin + D-Glucose  (cytosol)
   Genes: noa:BKM31_32915 or now:GBF35_11770

22. B-Galactosidase, EC 3.2.1.108, 3.2.1.23
   D-Glucose + Galactose => LACT + H2O  (cytosol)
   Genes: lrs:PX52LOC_03356

23. N-Acetylmuramoyl-Ala amidohydrolase, EC 3.5.1.28
   N-Acetylmuramoyl-Ala + H2O <=> N-Acetyl-D-muramoate + L-Alanine  (cytosol)
   Genes: bcy:Bcer98_1840 or aar:Acear_1587 or roc:HF520_02550 or tbe:Trebr_1836

24. (S)-2-Acetolactate pyruvate-lyase (carboxylating), EC 2.2.1.6
   2-Hydroxyethyl-ThPP + Pyruvate <=> TPP + (2S)-2-hydroxy-2-methyl-3-oxobutanoate  (cytosol)
   Genes: tsu:Tresu_1469 or tbe:Trebr_0758 or glo:Glov_0786

25. (S)-2-Aceto-2-hydroxybutanoate pyruvate-lyase (carboxylating), EC 2.2.1.6
   2-Oxobutyrate + 2-Hydroxyethyl-ThPP <=> TPP + 2-Aceto-2-hydroxybutanoate  (cytosol)
   Genes: tsu:Tresu_1469 or tbe:Trebr_0758 or glo:Glov_0786

26. 2-Acetolactate pyruvate-lyase (carboxylating), EC 2.2.1.6
   Pyruvate + 2-Hydroxyethyl-ThPP <=> TPP + ALCTT  (cytosol)
   Genes: tsu:Tresu_1469 or tbe:Trebr_0758 or glo:Glov_0786

27. Monocarboxylic acid amide amidohydrolase, EC 3.5.1.4
   Monocarboxylic acid amide + H2O <=> NH3 + Carboxylic acid  (cytosol)
   Genes: lagg:B0E33_10030 or fbt:D770_25305

28. [enzyme]-S-sulfanylcysteine:tRNA-uridine sulfurtransferase(ATP-hydrolysing), EC 2.8.1.4
   tRNA uridine + C15812 + ATP <=> tRNA containing s2U + C15811 + PPi + AMP  (cytosol)
   Genes: tbe:Trebr_1669

29. ATP:adenylylsulfate 3'-phosphotransferase, EC 2.7.1.25
   ATP + Adenylylselenate <=> 3'-Phosphoadenylylselenate + ADP + H+  (cytosol)
   Genes: ipo:Ilyop_2848 or nio:NITINOP_1277 or rpe:RPE_1761

30. glutathione-disulfide reductase, EC 1.8.1.7
   NADH + H+ + Oxidized glutathione <=> NAD + 2 GSH  (cytosol)
   Genes: llm:llmg_2331

31. Atp:L-Selenomethione S-Adenosyltransferase, EC 2.5.1.6
   Selenomethionine + H2O + ATP <=> Se-Adenosylselenomethionine + Phosphate + PPi + H+  (cytosol)
   Genes: tbe:Trebr_0348

32. Fructokinase, EC 2.7.1.1, 2.7.1.4
   ATP + D-Fructose <=> ADP + H+ + D-fructose-6-phosphate  (cytosol)
   Genes: tsu:Tresu_1557 or mma:MM_3131

33. (FeFe)-hydrogenase, EC 1.12.7.2, 1.12.99.-
   2 H+ + 2 Reducedferredoxin <=> 2 Oxidizedferredoxin + H2  (cytosol)
   Genes: tbe:Trebr_2033

34. rxn39948_c
   CoA + CO2 + H+ + Reducedferredoxin + Methylcorrinoid <=> H2O + Acetyl-CoA + Oxidizedferredoxin + Corrinoid  (cytosol)

35. 1,2-Dihydroxy-1,2-dihydrophenylacetyl-CoA Hydratase/Isomerase/Ketothiolase complex
   1,2-Dihydroxy-1,2-dihydrophenylacetyl-CoA + 2 H2O + CoA <=> Acetyl-CoA + H+ + (3S)-3-Hydroxyadipyl-CoA + H2  (cytosol)

36. Fatty acid oxidation (octadecanoate)
   8 NADH + PPi + AMP + 9 Acetyl-CoA + 9 H+ + 8 FADH2 => 8 H2O + ATP + 8 NAD + 9 CoA + 8 FAD + ocdca  (cytosol)

37. Phospholipase A1 (phosphatidate, n-C18:0) (periplasm), EC 3.1.1.32
   1,2-dioctadecanoyl-sn-glycerol 3-phosphate + H2O <=> 2-octadecanoyl-sn-glycerol 3-phosphate + H+ + ocdca  (cytosol)

38. Lysophospholipase L2 (2-acylglycerophosphotidate, n-C18:0), EC 3.1.1.5
   H2O + 2-octadecanoyl-sn-glycerol 3-phosphate <=> 2 H+ + Glycerol-3-phosphate + ocdca  (cytosol)

39. Phosphatidylglycerol synthase (n-C16:0), EC 2.7.8.5
   CDP-1,2-dihexadecanoylglycerol + Glycerol-3-phosphate <=> Phosphatidylglycerophosphate dihexadecanoyl + CMP  (cytosol)

40. Lipid composition
   0.005 Phosphatidylglycerophosphate ditetradecanoyl + 0.005 Phosphatidylglycerophosphate dihexadecanoyl + 0.005 Phosphatidylglycerol dioctadecanoyl + 0.005 Diglucosyl-1,2 dipalmitoylglycerol + 0.005 Diglucosyl-1,2 dimyristoylglycerol + 0.005 Monoglucosyl-1,2 dipalmitoylglycerol + 0.005 Monoglucosyl-1,2 dimyristoylglycerol => Lipid  (cytosol)

41. Phosphatidylglycerol synthase (n-C14:0), EC 2.7.8.5
   CDP-1,2-ditetradecanoylglycerol + Glycerol-3-phosphate <=> Phosphatidylglycerophosphate ditetradecanoyl + CMP  (cytosol)

42. Lysophospholipase L2 (2-acylglycerophosphotidate, n-C14:0), EC 3.1.1.5
   H2O + 2-tetradecanoyl-sn-glycerol 3-phosphate <=> 2 H+ + Glycerol-3-phosphate + Myristic acid  (cytosol)

43. Lysophospholipase L2 (2-acylglycerophosphotidate, n-C16:0), EC 3.1.1.5
   H2O + 2-hexadecanoyl-sn-glycerol 3-phosphate <=> 2 H+ + Glycerol-3-phosphate + Palmitate  (cytosol)

44. Phospholipase A1 (phosphatidate, n-C16:0) (periplasm), EC 3.1.1.32
   1,2-dihexadecanoyl-sn-glycerol 3-phosphate + H2O <=> 2-hexadecanoyl-sn-glycerol 3-phosphate + H+ + Palmitate  (cytosol)

45. Phospholipase A1 (phosphatidate, n-C14:0) (periplasm), EC 3.1.1.32
   H2O + 1,2-ditetradecanoyl-sn-glycerol 3-phosphate <=> 2-tetradecanoyl-sn-glycerol 3-phosphate + H+ + Myristic acid  (cytosol)

46. Fatty acid oxidation (n-C16:0)
   7 NADH + PPi + AMP + 8 Acetyl-CoA + 8 H+ + 7 FADH2 => 7 H2O + ATP + 7 NAD + 8 CoA + 7 FAD + Palmitate  (cytosol)

47. Fatty acid oxidation (tetradecanoate)
   6 NADH + PPi + AMP + 7 Acetyl-CoA + 7 H+ + 6 FADH2 => Myristic acid + 6 H2O + ATP + 6 NAD + 7 CoA + 6 FAD  (cytosol)

48. Cofactor Pool
   0.005 Cl- + 0.005 BIOT + 0.005 PAN + 0.005 Pyridoxol + 0.005 Folate + 0.005 Nicotinamide + 0.005 ABEE + 0.005 Riboflavin + 0.005 Thiamin + 0.005 Co2+ + 0.005 Mn2+ + 0.005 Mg + 0.005 Na+ + 0.005 Ca2+ + 0.005 Fe2+ + 0.005 K+ + 0.005 Acetyl-CoA + 0.0005 CoA + 0.0005 FAD + 0.005 NAD + 0.005 NADH + 0.005 NADP + 0.005 NADPH + 0.005 ATP + 0.005 ADP + 0.5 Phosphate + 0.005 PPi + 0.005 GTP + 0.005 GDP => Cofactor Pool  (cytosol)

49. Zeta Carotene Hydrogen Donor Oxygen Oxidoreductase
   Neurosporene + H2 => zeta-Carotene  (cytosol)
   Genes: bpb:bpr_I2658

50. rxn41598_c, EC 1.18.6.2
   12 Reduced-ferredoxins + 40 H2O + 40 ATP + N2 <=> 12 Oxidized-ferredoxins + 40 ADP + 40 Phosphate + 2 NH3 + 26 H+ + 3 H2  (cytosol)

51. Phenylacetyl-CoA oxygenase/reductase
   O2 + Phenylacetyl-CoA + H2 <=> 1,2-Dihydroxy-1,2-dihydrophenylacetyl-CoA  (cytosol)

52. rxn41785_c, EC 1.17.1.11
   NAD + 2 Formate + 2 Oxidized-ferredoxins <=> NADH + 2 CO2 + H+ + 2 Reduced-ferredoxins  (cytosol)

53. methanethiol:[Co(I) corrinoid protein] Co-methyltransferase
   Corrinoid + MTTL <=> Methylcorrinoid + H2S  (cytosol)

54. ATP:N-acetyl-D-hexosamine 1-phosphotransferase, EC 2.7.1.162
   N-Acetyl-D-hexosamine + ATP <=> 2-acetamido-2-deoxy-1-O-phosphonato-alpha-D-glucopyranose + ADP + H+  (cytosol)
   Genes: bgx:ESN35_08715

55. ATP:N-acetyl-D-glucosamine 1-phosphotransferase, EC 2.7.1.162
   ATP + N-Acetyl-beta-D-glucosamine <=> 2-acetamido-2-deoxy-1-O-phosphonato-alpha-D-glucopyranose + ADP + H+  (cytosol)
   Genes: mesp:C1M53_09995

56. Cytochrome C Oxidase, EC 1.7.2.1, 1.9.3.1
   4 Cytochrome c2+ + O2 + 4 H+ <=> 4 Cytochrome c3+ + 2 H2O  (cytosol)
   Genes: hhy:Halhy_4875

57. Ferrocytochrome C Oxygen Oxidoreductase
   3 O2 + 12 H+ + 4 Cytochrome c2+ <=> 6 H2O + 4 Cytochrome c3+  (cytosol)

58. Oxalosuccinate Carboxy-Lyase (2-Oxoglutarate-Forming), EC 1.1.1.42
   NADP + 2 H+ + Oxalosuccinate <=> NADPH + CO2 + 2-Oxoglutarate  (cytosol)

59. 2-oxoglutarate synthase (reversible)
   CoA + 2-Oxoglutarate + 2 ferredoxin (oxidized) 2[4Fe-4S] <=> CO2 + H+ + Succinyl-CoA + 2 ferredoxin (reduced) 2[4Fe-4S]  (cytosol)

60. indolepyruvate ferredoxin oxidoreductase (phenylpyvurate)
   2 ferredoxin (oxidized) 2[4Fe-4S] + CoA + Phenylpyruvate <=> 2 ferredoxin (reduced) 2[4Fe-4S] + CO2 + H+ + Phenylacetyl-CoA  (cytosol)

61. palmitoyl-UDP-glucosyltransferase (monoglucosyl)
   1,2-Diacyl-sn-glycerol dihexadecanoyl + UDP-glucose <=> Monoglucosyl-1,2 dipalmitoylglycerol + UDP  (cytosol)

62. palmitoyl-UDP-glucosyltransferase (diglucosyl)
   UDP-glucose + Monoglucosyl-1,2 dipalmitoylglycerol <=> Diglucosyl-1,2 dipalmitoylglycerol + UDP  (cytosol)

63. DNA replication
   0.5 dCTP + dATP + TTP + 0.5 dGTP + 4 ATP + H2O => DNA replication + 4 ADP + 4 Phosphate + PPi  (cytosol)

64. alcohol dehydrogenase [NAD(P)+], EC 1.1.1.71
   Fenchyl alcohol + NADP + H+ <=> (S)-(-)-Citronellal + NADPH  (cytosol)

65. Aldehyde Dehydrogenase [Nad(P)+], EC 1.2.1.5
   H2O + NADP + (S)-(-)-Citronellal <=> NADPH + Decanoate  (cytosol)

66. CDP-Diacylglycerol pyrophostatase (n-C14:0), EC 3.6.1.26
   CDP-1,2-ditetradecanoylglycerol + H2O <=> 1,2-ditetradecanoyl-sn-glycerol 3-phosphate + CMP + H+  (cytosol)

67. diacylglycerol kinase (n-C14:0), EC 2.7.1.107
   1,2-Diacyl-sn-glycerol ditetradecanoyl + ATP <=> ADP + 1,2-ditetradecanoyl-sn-glycerol 3-phosphate  (cytosol)

68. Peptidoglycan synthesis
   Undecaprenyl-diphospho-N-acetylmuramoyl-(N-acetylglucosamine)-L-alanyl-gamma-D-glutamyl-L-lysyl-D-alanyl-D-alanine + Undecaprenyl-diphospho-N-acetylmuramoyl--N-acetylglucosamine-L-ala-D-glu-meso-2-6-diaminopimeloyl-D-ala-D-ala + 4 ATP + H2O => generic peptidoglycan (mass) + Bactoprenyl diphosphate + 0.5 D-Alanine + 4 ADP + 4 Phosphate  (cytosol)

69. Gram positive cell wall biosynthesis
   0.05 Teichoic acid + 1.5 generic peptidoglycan (mass) => Cell Wall polymer  (cytosol)

70. Teichoic acid biosynthesis
   N-Acetyl-beta-D-mannosaminyl-1,4-N-acetyl-D- glucosaminyldiphosphoundecaprenol + CDPglycerol => Teichoic acid + CMP  (cytosol)

71. NAD kinase (dTTP), EC 2.7.1.23
   NAD + TTP <=> NADP + H+ + dTDP  (cytosol)

72. rxn11036
   H2O + ATP + CO2 + Dimethylacryloyl-CoA => ADP + Phosphate + 2 H+ + 3-Methylglutaconyl-CoA  (cytosol)

73. diacylglycerol kinase (n-C16:0), EC 2.7.1.107
   ATP + 1,2-Diacyl-sn-glycerol dihexadecanoyl <=> ADP + 1,2-dihexadecanoyl-sn-glycerol 3-phosphate  (cytosol)

74. CDP-Diacylglycerol pyrophostatase (n-C16:0), EC 3.6.1.26
   CDP-1,2-dihexadecanoylglycerol + H2O <=> CMP + H+ + 1,2-dihexadecanoyl-sn-glycerol 3-phosphate  (cytosol)

75. Sodium Pump, EC 3.6.3.9, 7.2.2.l
   2 K+ [extracellular] + H2O [extracellular] + ATP [cytosol] + 3 Na+ [extracellular] <=> 2 K+ [cytosol] + 3 Na+ [cytosol] + ADP [cytosol] + Phosphate [cytosol] + H+ [cytosol]

76. rxn40643_c, EC 1.14.14.47
   4 O2 + 2 L-Arginine + 4 H+ + 3 Reduced-flavodoxins <=> 4 H2O + 2 Citrulline + 2 NO + 3 Oxidized-flavodoxins  (cytosol)

77. myristoyl-UDP-glucosyltransferase (monoglucosyl)
   UDP-glucose + 1,2-Diacyl-sn-glycerol ditetradecanoyl <=> UDP + Monoglucosyl-1,2 dimyristoylglycerol  (cytosol)

78. myristoyl-UDP-glucosyltransferase (diglucosyl)
   Monoglucosyl-1,2 dimyristoylglycerol + UDP-glucose <=> Diglucosyl-1,2 dimyristoylglycerol + UDP  (cytosol)

79. Ctpreduct
   H2O + dCTP + Ox-Thioredoxin <=> CTP + Red-Thioredoxin  (cytosol)

80. CTP:tRNA cytidylyltransferase, EC 2.7.7.72
   tRNA with a 3' cytidine + CTP <=> tRNA with a 3' CC + PPi + H+  (cytosol)
   Genes: mkc:kam1_162 or fsi:Flexsi_0861 or tsu:Tresu_1216

81. ATP:tRNA adenylyltransferase, EC 2.7.7.72
   tRNA with a 3' CC + ATP <=> tRNA with a 3' CCA end + PPi + H+  (cytosol)
   Genes: mkc:kam1_162 or fsi:Flexsi_0861 or tsu:Tresu_1216

82. RNA transcription
   0.5 CTP + 0.5 UTP + 2 ATP + 0.5 GTP + H2O => RNA transcription + 2 ADP + 2 Phosphate + PPi  (cytosol)

83. UDP-N-acetyl-D-glucosamine:protein-O-beta-N-acetyl-D-glucosaminyl transferase, EC 2.4.1.255
   UDP-N-acetylglucosamine + [Protein]-L-serine <=> UDP + [Protein]-3-O-(N-acetyl-D-glucosaminyl)-L-serine  (cytosol)
   Genes: bfz:BAU07_15440 or aba:Acid345_4728 or dar:Daro_0785 or tii:DY252_10175 or aza:AZKH_4523

84. [protein]-3-O-(N-acetyl-D-glucosaminyl)-L-serine N-acetylglucosaminyl hydrolase, EC 3.2.1.169
   H2O + [Protein]-3-O-(N-acetyl-D-glucosaminyl)-L-serine <=> N-Acetyl-beta-D-glucosamine + [Protein]-L-serine  (cytosol)

85. 4-Aminobenzoate Hydroxylase, EC 1.14.13.27
   NADH-P-OR-NOP + O2 + 2 H+ + ABEE <=> p-Aminophenol + NAD(P)+ + H2O + CO2  (cytosol)

86. rxn48018_c, EC 1.1.1.363
   D-glucose-6-phosphate + NAD(P)+ <=> H+ + 6-phospho-D-glucono-1-5-lactone + NADH-P-OR-NOP  (cytosol)

87. cardiolipin hydrolase (periplasm, n-C18:0)
   cardiolipin tetraoctadecanoyl + H2O <=> Phosphatidylglycerol dioctadecanoyl + 1,2-dioctadecanoyl-sn-glycerol 3-phosphate  (cytosol)

88. cardiolipin synthase (periplasmic, n-C18:0)
   2 Phosphatidylglycerol dioctadecanoyl <=> Glycerol + cardiolipin tetraoctadecanoyl  (cytosol)

Genes: dsf:UWK_03521, amyy:YIM_28115, agi:FSB73_00360, ppd:Ppro_1380, mpur:MARPU_09760, daf:Desaf_1648, gak:X907_1395, tal:Thal_0682, mdh:AYM39_22340, gtl:EP073_00665, rbt:NOVO_03935, aue:C5O00_11220, bon:A361_26350, tbe:Trebr_0689, bfz:BAU07_15440, aba:Acid345_4728, dar:Daro_0785, tii:DY252_10175, aza:AZKH_4523, bic:LMTR13_09660, tsu:Tresu_2082, psf:PSE_3210, rle:pRL100135, lli:uc509_1501, rhk:Kim5_PC00514, bhz:ACR54_02923, dpg:DESPIGER_1696, rpc:RPC_0660, tfr:BR63_02795, mpd:MCP_2752, sro:Sros_7952, ksc:CD178_01268, salh:HMF8227_02526, tbe:Trebr_0554, cle:Clole_1713, noh:G5V57_16060, mkc:kam1_162, fsi:Flexsi_0861, tsu:Tresu_1216, dal:Dalk_2742, tbe:Trebr_0453, kst:KSMBR1_2007, tsu:Tresu_1423, apv:Apar_0977, tbe:Trebr_1892, hyf:DTO96_101282, tbe:Trebr_0515, noa:BKM31_32915, now:GBF35_11770, lrs:PX52LOC_03356, bcy:Bcer98_1840, aar:Acear_1587, roc:HF520_02550, tbe:Trebr_1836, tsu:Tresu_1469, tbe:Trebr_0758, glo:Glov_0786, lagg:B0E33_10030, fbt:D770_25305, tbe:Trebr_1669, ipo:Ilyop_2848, nio:NITINOP_1277, rpe:RPE_1761, llm:llmg_2331, tbe:Trebr_0348, tsu:Tresu_1557, mma:MM_3131, tbe:Trebr_2033, mesp:C1M53_09995, bpb:bpr_I2658, bgx:ESN35_08715, hhy:Halhy_4875